iRS1597 (DanniD3/REI601M_lokaverkefni): Naphthalene degradation
Organism: Arabidopsis thaliana
13 reactions and 12 genes.
The model file names no subsystems; reactions are grouped by the subsystem or pathway that their identifiers have in BiGG, VMH, KEGG or MetaCyc, so a group may be only a fragment of its pathway.

- Naphthyl-2-methyl-succinyl-CoA => 2 H+ + Naphthyl-2-methylene-succinyl-CoA in the cytoplasm. R06905[c], encoded by DET2.
- H2O + Naphthyl-2-methylene-succinyl-CoA <=> Naphthyl-2-hydroxymethyl-succinyl CoA in the cytoplasm. R06906[c], encoded by AT2G22230.
- Naphthyl-2-hydroxymethyl-succinyl CoA => 2 H+ + Naphthyl-2-oxomethyl-succinyl-CoA in the cytoplasm. R06907[c], encoded by AT1G18270 or (AT3G03330 and IBR1).
- Succinyl-CoA + 2-Naphthoyl-CoA => CoA + Naphthyl-2-oxomethyl-succinyl-CoA in the cytoplasm. R06908[c], encoded by CTF7.
- H2O + 2-Hydroxy-3-methylbenzalpyruvate <=> Pyruvate + 3-Methylsalicylaldehyde in the cytoplasm. R06913[c], encoded by AT2G22230.
- Pyruvate + Salicylaldehyde <=> H2O + trans-O-Hydroxybenzylidenepyruvate in the cytoplasm. R05136[c], encoded by AT2G22230.
- H2O + 2-Hydroxy-3-carboxybenzalpyruvate <=> Pyruvate + 3-Formylsalicylic acid in the cytoplasm. R06923[c], encoded by AT2G22230.
- H+ + NADH + Oxygen + 1-Methylnaphthalene <=> H2O + NAD+ + 1-Hydroxymethylnaphthalene in the cytoplasm. R06916[c], encoded by YUC3.
- NAD+ + 1-Hydroxymethylnaphthalene => H+ + NADH + 1-Naphthaldehyde in the cytoplasm. alcohol:NAD+ oxidoreductase, encoded by AT1G22430 or AT1G22440 or AT5G42250 or HOT5.
- cis-1,2-Dihydroxy-1,2-dihydro-8-carboxynaphthalene => 2 H+ + 1,2-Dihydroxy-8-carboxynaphthalene in the cytoplasm. R06920[c], encoded by AT1G18270 or (AT3G03330 and IBR1).
- H+ + 2-Hydroxyisophthalic acid => CO2 + Salicylate in the cytoplasm. R06925[c], encoded by AT4G09520.
- H+ + NADH + Oxygen + 2-Methylnaphthalene <=> H2O + NAD+ + (2-Naphthyl)methanol in the cytoplasm. R06926[c], encoded by YUC3.
- NAD+ + (2-Naphthyl)methanol => H+ + NADH + 2-Naphthaldehyde in the cytoplasm. alcohol:NAD+ oxidoreductase, encoded by AT1G22430 or AT1G22440 or AT5G42250 or HOT5.